A KEGG organism pathway
Organism: Streptomyces violascens (Prokaryotes > Bacteria > Actinomycetota > Streptomyces)
Projected from a reference pathway through KEGG orthologs, so not all of it need apply to this organism.

## Reaction sequence 1
(1) Pyruvate => (S)-2-Acetolactate. (S)-2-Acetolactate + CO2 <=> 2 Pyruvate (R00226, EC 2.2.1.6). Catalysed by acetolactate synthase I/II/III large subunit: HWN34_02675, HWN34_07275, HWN34_21330; acetolactate synthase I/III small subunit: ilvN (HWN34_07270).
(2) (S)-2-Acetolactate <=> 3-Hydroxy-3-methyl-2-oxobutanoic acid (R05071, EC 1.1.1.86). Catalysed by ketol-acid reductoisomerase: ilvC (HWN34_07265).
(3) 3-Hydroxy-3-methyl-2-oxobutanoic acid => (R)-2,3-Dihydroxy-3-methylbutanoate. (R)-2,3-Dihydroxy-3-methylbutanoate + NADP+ <=> 3-Hydroxy-3-methyl-2-oxobutanoic acid + NADPH + H+ (R04440, EC 1.1.1.86). Catalysed by ketol-acid reductoisomerase: ilvC.
Alternative to steps 2-3: (S)-2-Acetolactate => (R)-2,3-Dihydroxy-3-methylbutanoate. (R)-2,3-Dihydroxy-3-methylbutanoate + NADP+ <=> (S)-2-Acetolactate + NADPH + H+ (R04439, EC 1.1.1.86). Catalysed by ketol-acid reductoisomerase: ilvC.
(4) (R)-2,3-Dihydroxy-3-methylbutanoate => 3-Methyl-2-oxobutanoic acid. (R)-2,3-Dihydroxy-3-methylbutanoate <=> 3-Methyl-2-oxobutanoic acid + H2O (R04441, EC 4.2.1.9). Catalysed by dihydroxy-acid dehydratase: ilvD (HWN34_17845).
(5) 3-Methyl-2-oxobutanoic acid <=> L-Valine. L-Valine + 2-Oxoglutarate <=> 3-Methyl-2-oxobutanoic acid + L-Glutamate (R01214, EC 2.6.1.42). Catalysed by branched-chain amino acid aminotransferase: HWN34_07195, ilvE (HWN34_22400), HWN34_26810.
(6) New starting compound: 2-Oxobutanoate => (S)-2-Aceto-2-hydroxybutanoate. Pyruvate + 2-Oxobutanoate <=> (S)-2-Aceto-2-hydroxybutanoate + CO2 (R08648, EC 2.2.1.6). Catalysed by acetolactate synthase I/II/III large subunit: HWN34_02675, HWN34_07275, HWN34_21330; acetolactate synthase I/III small subunit: ilvN.
(7) (S)-2-Aceto-2-hydroxybutanoate <=> (R)-3-Hydroxy-3-methyl-2-oxopentanoate (R05069, EC 1.1.1.86). Catalysed by ketol-acid reductoisomerase: ilvC.
(8) (R)-3-Hydroxy-3-methyl-2-oxopentanoate => (R)-2,3-Dihydroxy-3-methylpentanoate. (R)-2,3-Dihydroxy-3-methylpentanoate + NADP+ <=> (R)-3-Hydroxy-3-methyl-2-oxopentanoate + NADPH + H+ (R05068, EC 1.1.1.86). Catalysed by ketol-acid reductoisomerase: ilvC.
(9) (R)-2,3-Dihydroxy-3-methylpentanoate => (S)-3-Methyl-2-oxopentanoic acid. (R)-2,3-Dihydroxy-3-methylpentanoate <=> (S)-3-Methyl-2-oxopentanoic acid + H2O (R05070, EC 4.2.1.9). Catalysed by dihydroxy-acid dehydratase: ilvD.
(10) (S)-3-Methyl-2-oxopentanoic acid <=> L-Isoleucine. L-Isoleucine + 2-Oxoglutarate <=> (S)-3-Methyl-2-oxopentanoic acid + L-Glutamate (R02199, EC 2.6.1.42). Catalysed by branched-chain amino acid aminotransferase: HWN34_07195, ilvE, HWN34_26810.

## Reaction sequence 2
(1) L-Aspartate => 4-Phospho-L-aspartate. ATP + L-Aspartate <=> ADP + 4-Phospho-L-aspartate (R00480, EC 2.7.2.4). Catalysed by aspartate kinase: HWN34_14215.
(2) 4-Phospho-L-aspartate => L-Aspartate 4-semialdehyde. L-Aspartate 4-semialdehyde + Orthophosphate + NADP+ <=> 4-Phospho-L-aspartate + NADPH + H+ (R02291, EC 1.2.1.11). Catalysed by aspartate-semialdehyde dehydrogenase: HWN34_14210, HWN34_21720.
(3) L-Aspartate 4-semialdehyde => (2S,4S)-4-Hydroxy-2,3,4,5-tetrahydrodipicolinate. L-Aspartate 4-semialdehyde + Pyruvate <=> (2S,4S)-4-Hydroxy-2,3,4,5-tetrahydrodipicolinate + H2O (R10147, EC 4.3.3.7). Catalysed by 4-hydroxy-tetrahydrodipicolinate synthase: dapA (HWN34_06295), HWN34_28965.
(4) (2S,4S)-4-Hydroxy-2,3,4,5-tetrahydrodipicolinate => 2,3,4,5-Tetrahydrodipicolinate. 2,3,4,5-Tetrahydrodipicolinate + NAD+ + H2O <=> (2S,4S)-4-Hydroxy-2,3,4,5-tetrahydrodipicolinate + NADH + H+ (R04198, EC 1.17.1.8). Catalysed by 4-hydroxy-tetrahydrodipicolinate reductase: HWN34_06320. Alternatively: 2,3,4,5-Tetrahydrodipicolinate + NADP+ + H2O <=> (2S,4S)-4-Hydroxy-2,3,4,5-tetrahydrodipicolinate + NADPH + H+ (R04199, EC 1.17.1.8). Catalysed by 4-hydroxy-tetrahydrodipicolinate reductase: HWN34_06320.
(5) 2,3,4,5-Tetrahydrodipicolinate => N-Succinyl-2-L-amino-6-oxoheptanedioate. Succinyl-CoA + 2,3,4,5-Tetrahydrodipicolinate + H2O <=> CoA + N-Succinyl-2-L-amino-6-oxoheptanedioate (R04365, EC 2.3.1.117). Catalysed by 2,3,4,5-tetrahydropyridine-2,6-dicarboxylate N-succinyltransferase: dapD (HWN34_24965).
(6) N-Succinyl-2-L-amino-6-oxoheptanedioate => N-Succinyl-LL-2,6-diaminoheptanedioate. N-Succinyl-LL-2,6-diaminoheptanedioate + 2-Oxoglutarate <=> N-Succinyl-2-L-amino-6-oxoheptanedioate + L-Glutamate (R04475, EC 2.6.1.17). Catalysed by acetylornithine/N-succinyldiaminopimelate aminotransferase: HWN34_26605; N-succinyldiaminopimelate aminotransferase: HWN34_16320.
(7) N-Succinyl-LL-2,6-diaminoheptanedioate => LL-2,6-Diaminoheptanedioate. N-Succinyl-LL-2,6-diaminoheptanedioate + H2O <=> Succinate + LL-2,6-Diaminoheptanedioate (R02734, EC 3.5.1.18). Catalysed by succinyl-diaminopimelate desuccinylase: HWN34_09025.
(8) LL-2,6-Diaminoheptanedioate <=> meso-2,6-Diaminoheptanedioate (R02735, EC 5.1.1.7). Catalysed by diaminopimelate epimerase: HWN34_06040.
(9) meso-2,6-Diaminoheptanedioate => L-Lysine. meso-2,6-Diaminoheptanedioate <=> L-Lysine + CO2 (R00451, EC 4.1.1.20). Catalysed by diaminopimelate decarboxylase: lysA (HWN34_08080), HWN34_10540.

## Reaction sequence 3 (genes listed for only part of it)
(1) L-Aspartate => 4-Phospho-L-aspartate. Reaction R00480 (HWN34_14215), as in step 1 of reaction sequence 2.
(2) 4-Phospho-L-aspartate => L-Aspartate 4-semialdehyde. Reaction R02291 (HWN34_14210, HWN34_21720), as in step 2 of reaction sequence 2.
(3) L-Aspartate 4-semialdehyde => L-Homoserine. L-Homoserine + NAD+ <=> L-Aspartate 4-semialdehyde + NADH + H+ (R01773, EC 1.1.1.3). Catalysed by homoserine dehydrogenase: HWN34_08075. Alternatively: L-Homoserine + NADP+ <=> L-Aspartate 4-semialdehyde + NADPH + H+ (R01775, EC 1.1.1.3). Catalysed by homoserine dehydrogenase: HWN34_08075.
(4) L-Homoserine => O-Succinyl-L-homoserine. Succinyl-CoA + L-Homoserine <=> CoA + O-Succinyl-L-homoserine (R01777, EC 2.3.1.46). Catalysed by homoserine O-acetyltransferase/O-succinyltransferase: HWN34_05005.
(5) O-Succinyl-L-homoserine => L-Cystathionine. O-Succinyl-L-homoserine + L-Cysteine <=> L-Cystathionine + Succinate (R03260, EC 2.5.1.48). Catalysed by cystathionine gamma-synthase: HWN34_20400.
(6) From the product of step 3: L-Homoserine => O-Phospho-L-homoserine. ATP + L-Homoserine <=> ADP + O-Phospho-L-homoserine (R01771, EC 2.7.1.39). Catalysed by homoserine kinase: HWN34_08065.
(7) O-Phospho-L-homoserine => L-Cystathionine. Reaction R13363. No gene is listed for this step.
(8) L-Cystathionine => L-Homocysteine. L-Cystathionine + H2O <=> L-Homocysteine + Ammonia + Pyruvate (R01286, EC 4.4.1.13). Catalysed by cysteine-S-conjugate beta-lyase: HWN34_16355.
(9) L-Homocysteine => L-Methionine. 5-Methyltetrahydrofolate + L-Homocysteine <=> Tetrahydrofolate + L-Methionine (R00946, EC 2.1.1.13). Catalysed by 5-methyltetrahydrofolate--homocysteine methyltransferase: metH (HWN34_26120). Alternatively: 5-Methyltetrahydropteroyltri-L-glutamate + L-Homocysteine <=> Tetrahydropteroyltri-L-glutamate + L-Methionine (R04405, EC 2.1.1.14). Catalysed by 5-methyltetrahydropteroyltriglutamate--homocysteine methyltransferase: metE (HWN34_05090).

## Reaction sequence 4
(1) 5-Phospho-alpha-D-ribose 1-diphosphate => 1-(5-Phospho-D-ribosyl)-ATP. 1-(5-Phospho-D-ribosyl)-ATP + Diphosphate <=> ATP + 5-Phospho-alpha-D-ribose 1-diphosphate (R01071, EC 2.4.2.17). Catalysed by ATP phosphoribosyltransferase: HWN34_27300.
(2) 1-(5-Phospho-D-ribosyl)-ATP => Phosphoribosyl-AMP. 1-(5-Phospho-D-ribosyl)-ATP + H2O <=> Phosphoribosyl-AMP + Diphosphate (R04035, EC 3.6.1.31). Catalysed by phosphoribosyl-ATP pyrophosphohydrolase: HWN34_27295.
(3) Phosphoribosyl-AMP => 5-(5-Phospho-D-ribosylaminoformimino)-1-(5-phosphoribosyl)-imidazole-4-carboxamide. Phosphoribosyl-AMP + H2O <=> 5-(5-Phospho-D-ribosylaminoformimino)-1-(5-phosphoribosyl)-imidazole-4-carboxamide (R04037, EC 3.5.4.19). Catalysed by phosphoribosyl-AMP cyclohydrolase: hisI (HWN34_24425).
(4) 5-(5-Phospho-D-ribosylaminoformimino)-1-(5-phosphoribosyl)-imidazole-4-carboxamide <=> N-(5'-Phospho-D-1'-ribulosylformimino)-5-amino-1-(5''-phospho-D-ribosyl)-4-imidazolecarboxamide (R04640, EC 5.3.1.16). Catalysed by phosphoribosyl isomerase A: priA (HWN34_24400).
(5) N-(5'-Phospho-D-1'-ribulosylformimino)-5-amino-1-(5''-phospho-D-ribosyl)-4-imidazolecarboxamide => D-erythro-1-(Imidazol-4-yl)glycerol 3-phosphate. N-(5'-Phospho-D-1'-ribulosylformimino)-5-amino-1-(5''-phospho-D-ribosyl)-4-imidazolecarboxamide + L-Glutamine <=> D-erythro-1-(Imidazol-4-yl)glycerol 3-phosphate + 1-(5'-Phosphoribosyl)-5-amino-4-imidazolecarboxamide + L-Glutamate (R04558, EC 4.3.2.10). Catalysed by imidazole glycerol-phosphate synthase subunit HisF: hisF (HWN34_24410); imidazole glycerol-phosphate synthase subunit HisH: hisH (HWN34_24395).
(6) D-erythro-1-(Imidazol-4-yl)glycerol 3-phosphate => 3-(Imidazol-4-yl)-2-oxopropyl phosphate. D-erythro-1-(Imidazol-4-yl)glycerol 3-phosphate <=> 3-(Imidazol-4-yl)-2-oxopropyl phosphate + H2O (R03457, EC 4.2.1.19). Catalysed by imidazoleglycerol-phosphate dehydratase: hisB (HWN34_24385).
(7) 3-(Imidazol-4-yl)-2-oxopropyl phosphate => L-Histidinol phosphate. L-Histidinol phosphate + 2-Oxoglutarate <=> 3-(Imidazol-4-yl)-2-oxopropyl phosphate + L-Glutamate (R03243, EC 2.6.1.9). Catalysed by histidinol-phosphate aminotransferase: hisC (HWN34_15120), HWN34_24380, HWN34_25080.
(8) L-Histidinol phosphate => L-Histidinol. L-Histidinol phosphate + H2O <=> L-Histidinol + Orthophosphate (R03013, EC 3.1.3.15). Catalysed by histidinol-phosphatase: hisN (HWN34_08640).
(9) L-Histidinol => L-Histidinal. L-Histidinol + NAD+ <=> L-Histidinal + NADH + H+ (R03012, EC 1.1.1.23). Catalysed by histidinol dehydrogenase: hisD (HWN34_24375).
(10) L-Histidinal => L-Histidine. L-Histidinal + H2O + NAD+ <=> L-Histidine + NADH + H+ (R01163, EC 1.1.1.23). Catalysed by histidinol dehydrogenase: hisD.

## Reaction sequence 5
(1) Glycerone phosphate <=> D-Glyceraldehyde 3-phosphate. D-Glyceraldehyde 3-phosphate <=> Glycerone phosphate (R01015, EC 5.3.1.1). Catalysed by triosephosphate isomerase (TIM): HWN34_24850.
(2) D-Glyceraldehyde 3-phosphate <=> 3-Phospho-D-glyceroyl phosphate. D-Glyceraldehyde 3-phosphate + Orthophosphate + NAD+ <=> 3-Phospho-D-glyceroyl phosphate + NADH + H+ (R01061, EC 1.2.1.12). Catalysed by glyceraldehyde 3-phosphate dehydrogenase (phosphorylating): HWN34_05460, gap (HWN34_19100), gap (HWN34_24840).
(3) 3-Phospho-D-glyceroyl phosphate <=> 3-Phospho-D-glycerate. ATP + 3-Phospho-D-glycerate <=> ADP + 3-Phospho-D-glyceroyl phosphate (R01512, EC 2.7.2.3). Catalysed by phosphoglycerate kinase: HWN34_24845.
(4) 3-Phospho-D-glycerate <=> 2-Phospho-D-glycerate. 2-Phospho-D-glycerate <=> 3-Phospho-D-glycerate (R01518, EC 5.4.2.11). Catalysed by 2,3-bisphosphoglycerate-dependent phosphoglycerate mutase: HWN34_17250; 2,3-bisphosphoglycerate-dependent phosphoglycerate mutase: HWN34_10915.
(5) 2-Phospho-D-glycerate <=> Phosphoenolpyruvate. 2-Phospho-D-glycerate <=> Phosphoenolpyruvate + H2O (R00658, EC 4.2.1.11). Catalysed by enolase 1/2/3: eno (HWN34_10710), eno (HWN34_11685).
(6) Phosphoenolpyruvate => Pyruvate. ATP + Pyruvate <=> ADP + Phosphoenolpyruvate (R00200, EC 2.7.1.40). Catalysed by pyruvate kinase: pyk (HWN34_07730), pyk (HWN34_24590).

## Reaction sequence 6
(1) L-Glutamate => N-Acetyl-L-glutamate. Acetyl-CoA + L-Glutamate <=> CoA + N-Acetyl-L-glutamate (R00259, EC 2.3.1.1). Catalysed by amino-acid N-acetyltransferase: HWN34_17725; glutamate N-acetyltransferase / amino-acid N-acetyltransferase: argJ (HWN34_26595); N-acetylglutamate synthase: HWN34_09055.
(2) N-Acetyl-L-glutamate => N-Acetyl-L-glutamate 5-phosphate. ATP + N-Acetyl-L-glutamate <=> ADP + N-Acetyl-L-glutamate 5-phosphate (R02649, EC 2.7.2.8). Catalysed by acetylglutamate kinase: argB (HWN34_26600).
(3) N-Acetyl-L-glutamate 5-phosphate => N-Acetyl-L-glutamate 5-semialdehyde. N-Acetyl-L-glutamate 5-semialdehyde + Orthophosphate + NADP+ <=> N-Acetyl-L-glutamate 5-phosphate + NADPH + H+ (R03443, EC 1.2.1.38). Catalysed by N-acetyl-gamma-glutamyl-phosphate reductase: HWN34_26590.
(4) N-Acetyl-L-glutamate 5-semialdehyde => N-Acetylornithine. N-Acetylornithine + 2-Oxoglutarate <=> N-Acetyl-L-glutamate 5-semialdehyde + L-Glutamate (R02283, EC 2.6.1.11). Catalysed by acetylornithine/N-succinyldiaminopimelate aminotransferase: HWN34_26605.
(5) N-Acetylornithine => L-Ornithine. N-Acetylornithine + L-Glutamate <=> L-Ornithine + N-Acetyl-L-glutamate (R02282, EC 2.3.1.35). Catalysed by glutamate N-acetyltransferase / amino-acid N-acetyltransferase: argJ.

## Reaction sequence 7
(1) D-Fructose 6-phosphate + D-Glyceraldehyde 3-phosphate <=> D-Erythrose 4-phosphate + D-Xylulose 5-phosphate (R01067, EC 2.2.1.1). Catalysed by transketolase: HWN34_02180, HWN34_02185, HWN34_24890.
(2) D-Erythrose 4-phosphate + D-Fructose 6-phosphate <=> Sedoheptulose 7-phosphate + D-Glyceraldehyde 3-phosphate. Sedoheptulose 7-phosphate + D-Glyceraldehyde 3-phosphate <=> D-Erythrose 4-phosphate + D-Fructose 6-phosphate (R08575, EC 2.2.1.2). Catalysed by transaldolase: tal (HWN34_24885).
(3) Sedoheptulose 7-phosphate + D-Glyceraldehyde 3-phosphate <=> D-Ribose 5-phosphate + D-Xylulose 5-phosphate (R01641, EC 2.2.1.1). Catalysed by transketolase: HWN34_02180, HWN34_02185, HWN34_24890.
(4) D-Xylulose 5-phosphate <=> D-Ribulose 5-phosphate. D-Ribulose 5-phosphate <=> D-Xylulose 5-phosphate (R01529, EC 5.1.3.1). Catalysed by ribulose-phosphate 3-epimerase: rpe (HWN34_27175).
(5) D-Ribulose 5-phosphate <=> D-Ribose 5-phosphate. D-Ribose 5-phosphate <=> D-Ribulose 5-phosphate (R01056, EC 5.3.1.6). Catalysed by ribose 5-phosphate isomerase B: HWN34_21780.

## Reaction sequence 8
(1) 3-Phospho-D-glycerate <=> 3-Phosphonooxypyruvate. 3-Phospho-D-glycerate + NAD+ <=> 3-Phosphonooxypyruvate + NADH + H+ (R01513, EC 1.1.1.95). Catalysed by D-3-phosphoglycerate dehydrogenase / 2-oxoglutarate reductase: HWN34_07260.
(2) 3-Phosphonooxypyruvate <=> O-Phospho-L-serine. O-Phospho-L-serine + 2-Oxoglutarate <=> 3-Phosphonooxypyruvate + L-Glutamate (R04173, EC 2.6.1.52). Catalysed by phosphoserine aminotransferase: serC (HWN34_12035).
(3) O-Phospho-L-serine => L-Serine. O-Phospho-L-serine + H2O <=> L-Serine + Orthophosphate (R00582, EC 3.1.3.3). Catalysed by phosphoserine phosphatase: serB (HWN34_25315).

## Reaction sequence 9
(1) Oxaloacetate + Acetyl-CoA => Citrate. Citrate + CoA <=> Acetyl-CoA + H2O + Oxaloacetate (R00351, EC 2.3.3.1). Catalysed by citrate synthase: HWN34_11925, HWN34_21360.
(2) Citrate => Isocitrate. Citrate <=> cis-Aconitate + H2O (R01325, EC 4.2.1.3). Catalysed by aconitate hydratase: acnA (HWN34_04585). Then: Isocitrate <=> cis-Aconitate + H2O (R01900, EC 4.2.1.3). Catalysed by aconitate hydratase: acnA. Alternatively: Citrate <=> Isocitrate (R01324, EC 4.2.1.3). Catalysed by aconitate hydratase: acnA.
(3) Isocitrate => 2-Oxoglutarate. Isocitrate + NADP+ <=> Oxalosuccinate + NADPH + H+ (R01899, EC 1.1.1.42). Catalysed by isocitrate dehydrogenase: HWN34_26520. Then: Oxalosuccinate <=> 2-Oxoglutarate + CO2 (R00268, EC 1.1.1.42). Catalysed by isocitrate dehydrogenase: HWN34_26520. Alternatively: Isocitrate + NADP+ <=> 2-Oxoglutarate + CO2 + NADPH + H+ (R00267, EC 1.1.1.42). Catalysed by isocitrate dehydrogenase: HWN34_26520.

## Reaction sequence 10
(1) L-Glutamate => L-Glutamyl 5-phosphate. ATP + L-Glutamate <=> ADP + L-Glutamyl 5-phosphate (R00239, EC 2.7.2.11). Catalysed by glutamate 5-kinase: HWN34_21955.
(2) L-Glutamyl 5-phosphate => L-Glutamate 5-semialdehyde. L-Glutamate 5-semialdehyde + Orthophosphate + NADP+ <=> L-Glutamyl 5-phosphate + NADPH + H+ (R03313, EC 1.2.1.41). Catalysed by glutamate-5-semialdehyde dehydrogenase: HWN34_21965.
(3) L-Glutamate 5-semialdehyde => (S)-1-Pyrroline-5-carboxylate. L-Glutamate 5-semialdehyde <=> (S)-1-Pyrroline-5-carboxylate + H2O (R03314). Non-enzymatic.
(4) (S)-1-Pyrroline-5-carboxylate => L-Proline. L-Proline + NADP+ <=> (S)-1-Pyrroline-5-carboxylate + NADPH + H+ (R01251, EC 1.5.1.2). Catalysed by pyrroline-5-carboxylate reductase: HWN34_10025, proC (HWN34_17885).

## Reaction sequence 11
(1) Carbamoyl phosphate + L-Ornithine => L-Citrulline. Carbamoyl phosphate + L-Ornithine <=> Orthophosphate + L-Citrulline (R01398, EC 2.1.3.3). Catalysed by ornithine carbamoyltransferase: argF (HWN34_04765).
(2) L-Citrulline + L-Aspartate => N-(L-Arginino)succinate. ATP + L-Citrulline + L-Aspartate <=> AMP + Diphosphate + N-(L-Arginino)succinate (R01954, EC 6.3.4.5). Catalysed by argininosuccinate synthase: argG (HWN34_08250).
(3) N-(L-Arginino)succinate => L-Arginine + Fumarate. N-(L-Arginino)succinate <=> Fumarate + L-Arginine (R01086, EC 4.3.2.1). Catalysed by argininosuccinate lyase: argH (HWN34_26645).

## Reaction sequence 12
(1) L-Serine + L-Homocysteine => L-Cystathionine. L-Serine + L-Homocysteine <=> L-Cystathionine + H2O (R01290, EC 4.2.1.22). Catalysed by cystathionine beta-synthase: HWN34_10610.
(2) L-Cystathionine => L-Cysteine. L-Cystathionine + H2O <=> L-Cysteine + Ammonia + 2-Oxobutanoate (R01001, EC 4.4.1.1). Catalysed by cystathionine gamma-lyase: HWN34_15175.

## Reaction sequence 13 (genes listed for only part of it)
(1) Phosphoenolpyruvate + D-Erythrose 4-phosphate => 2-Dehydro-3-deoxy-D-arabino-heptonate 7-phosphate. Phosphoenolpyruvate + D-Erythrose 4-phosphate + H2O <=> 2-Dehydro-3-deoxy-D-arabino-heptonate 7-phosphate + Orthophosphate (R01826, EC 2.5.1.54). Catalysed by 3-deoxy-7-phosphoheptulonate synthase: HWN34_24065.
(2) 2-Dehydro-3-deoxy-D-arabino-heptonate 7-phosphate => 3-Dehydroquinate. 2-Dehydro-3-deoxy-D-arabino-heptonate 7-phosphate <=> 3-Dehydroquinate + Orthophosphate (R03083, EC 4.2.3.4). Catalysed by 3-dehydroquinate synthase: HWN34_27050.
(3) 3-Dehydroquinate => 3-Dehydroshikimate. 3-Dehydroquinate <=> 3-Dehydroshikimate + H2O (R03084, EC 4.2.1.10). Catalysed by 3-dehydroquinate dehydratase II: aroQ (HWN34_24790).
(4) 3-Dehydroshikimate => Shikimate. Reaction R02413. No gene is listed for this step.
(5) Shikimate => Shikimate 3-phosphate. ATP + Shikimate <=> ADP + Shikimate 3-phosphate (R02412, EC 2.7.1.71). Catalysed by shikimate kinase: HWN34_27045.
(6) Shikimate 3-phosphate => 5-O-(1-Carboxyvinyl)-3-phosphoshikimate. Phosphoenolpyruvate + Shikimate 3-phosphate <=> Orthophosphate + 5-O-(1-Carboxyvinyl)-3-phosphoshikimate (R03460, EC 2.5.1.19). Catalysed by 3-phosphoshikimate 1-carboxyvinyltransferase: aroA (HWN34_08620).
(7) 5-O-(1-Carboxyvinyl)-3-phosphoshikimate => Chorismate. 5-O-(1-Carboxyvinyl)-3-phosphoshikimate <=> Chorismate + Orthophosphate (R01714, EC 4.2.3.5). Catalysed by chorismate synthase: aroC (HWN34_27040).

## Reaction sequence 14
(1) Chorismate => Anthranilate. Chorismate + Ammonia <=> Anthranilate + Pyruvate + H2O (R00985, EC 4.1.3.27). Catalysed by anthranilate synthase component I: HWN34_24435. Alternatively: Chorismate + L-Glutamine <=> Anthranilate + Pyruvate + L-Glutamate (R00986, EC 4.1.3.27). Catalysed by anthranilate synthase component I: HWN34_24435.
(2) Anthranilate => N-(5-Phospho-D-ribosyl)anthranilate. N-(5-Phospho-D-ribosyl)anthranilate + Diphosphate <=> Anthranilate + 5-Phospho-alpha-D-ribose 1-diphosphate (R01073, EC 2.4.2.18). Catalysed by anthranilate phosphoribosyltransferase: trpD (HWN34_23910).
(3) N-(5-Phospho-D-ribosyl)anthranilate <=> 1-(2-Carboxyphenylamino)-1-deoxy-D-ribulose 5-phosphate (R03509, EC 5.3.1.24). Catalysed by phosphoribosyl isomerase A: priA.
(4) 1-(2-Carboxyphenylamino)-1-deoxy-D-ribulose 5-phosphate => Indoleglycerol phosphate. 1-(2-Carboxyphenylamino)-1-deoxy-D-ribulose 5-phosphate <=> Indoleglycerol phosphate + CO2 + H2O (R03508, EC 4.1.1.48). Catalysed by indole-3-glycerol phosphate synthase: trpC (HWN34_24455).
(5) Indoleglycerol phosphate => L-Tryptophan. L-Serine + Indoleglycerol phosphate <=> L-Tryptophan + D-Glyceraldehyde 3-phosphate + H2O (R02722, EC 4.2.1.20). Catalysed by tryptophan synthase alpha chain: HWN34_03275, HWN34_24465; tryptophan synthase beta chain: trpB (HWN34_24460).

## Reaction sequence 15
(1) Chorismate <=> Prephenate (R01715, EC 5.4.99.5). Catalysed by chorismate mutase: HWN34_24550; chorismate mutase: HWN34_19355.
(2) Prephenate => Phenylpyruvate. Prephenate <=> Phenylpyruvate + H2O + CO2 (R01373, EC 4.2.1.51). Catalysed by prephenate dehydratase: pheA (HWN34_15040).
(3) Phenylpyruvate => L-Phenylalanine. L-Phenylalanine + 2-Oxoglutarate <=> Phenylpyruvate + L-Glutamate (R00694, EC 2.6.1.1, 2.6.1.9). Catalysed by aspartate aminotransferase: HWN34_18760; histidinol-phosphate aminotransferase: hisC, HWN34_24380, HWN34_25080.

## Reaction sequence 16
(1) Chorismate => Prephenate. Reaction R01715 (HWN34_24550, HWN34_19355), as in step 1 of reaction sequence 15.
(2) Prephenate => 3-(4-Hydroxyphenyl)pyruvate. Prephenate + NAD+ <=> 3-(4-Hydroxyphenyl)pyruvate + CO2 + NADH + H+ (R01728, EC 1.3.1.12). Catalysed by prephenate dehydrogenase: HWN34_25550.
(3) 3-(4-Hydroxyphenyl)pyruvate => L-Tyrosine. L-Tyrosine + 2-Oxoglutarate <=> 3-(4-Hydroxyphenyl)pyruvate + L-Glutamate (R00734, EC 2.6.1.1, 2.6.1.9). Catalysed by aspartate aminotransferase: HWN34_18760; histidinol-phosphate aminotransferase: hisC, HWN34_24380, HWN34_25080.

## Reaction sequence 17 (genes listed for only part of it)
(1) Pyruvate => (R)-2-Methylmalate. Reaction R07399. No gene is listed for this step.
(2) (R)-2-Methylmalate => 2-Methylmaleate. (R)-2-Methylmalate <=> 2-Methylmaleate + H2O (R03896, EC 4.2.1.35). Catalysed by 3-isopropylmalate/(R)-2-methylmalate dehydratase large subunit: leuC (HWN34_06955); 3-isopropylmalate/(R)-2-methylmalate dehydratase small subunit: leuD (HWN34_06950).
(3) 2-Methylmaleate => D-erythro-3-Methylmalate. 2-Methylmaleate + H2O <=> D-erythro-3-Methylmalate (R03898, EC 4.2.1.35). Catalysed by 3-isopropylmalate/(R)-2-methylmalate dehydratase large subunit: leuC; 3-isopropylmalate/(R)-2-methylmalate dehydratase small subunit: leuD.
(4) D-erythro-3-Methylmalate => 2-Oxobutanoate. 2-Oxobutanoate + CO2 + NADH + H+ <=> D-erythro-3-Methylmalate + NAD+ (R00994, EC 1.1.1.85). Catalysed by 3-isopropylmalate dehydrogenase: HWN34_07200.

## Reaction sequence 18 (genes listed for only part of it)
(1) D-Ribulose 5-phosphate + Formaldehyde <=> D-arabino-Hex-3-ulose 6-phosphate. Reaction R05338. No gene is listed for this step.
(2) D-arabino-Hex-3-ulose 6-phosphate <=> D-Fructose 6-phosphate. Reaction R05339. No gene is listed for this step.
(3) D-Fructose 6-phosphate <=> D-Fructose 1,6-bisphosphate. ATP + D-Fructose 6-phosphate <=> ADP + D-Fructose 1,6-bisphosphate (R00756, EC 2.7.1.11). Catalysed by ATP-dependent phosphofructokinase / diphosphate-dependent phosphofructokinase: HWN34_07715, HWN34_28210.
(4) D-Fructose 1,6-bisphosphate <=> D-Glyceraldehyde 3-phosphate. D-Fructose 1,6-bisphosphate <=> Glycerone phosphate + D-Glyceraldehyde 3-phosphate (R01068, EC 4.1.2.13). Catalysed by fructose-bisphosphate aldolase, class II: HWN34_12695, fbaA (HWN34_16350).

## Further reactions
L-Threonine => 2-Oxobutanoate. L-Threonine <=> 2-Oxobutanoate + Ammonia (R00996, EC 4.3.1.19). Catalysed by threonine dehydratase: HWN34_01415, HWN34_16785, HWN34_20420.
L-Methionine => S-Adenosyl-L-methionine. Orthophosphate + Diphosphate + S-Adenosyl-L-methionine <=> ATP + L-Methionine + H2O (R00177, EC 2.5.1.6). Catalysed by S-adenosylmethionine synthetase: HWN34_27140.
O-Phospho-L-homoserine => L-Threonine. O-Phospho-L-homoserine + H2O <=> L-Threonine + Orthophosphate (R01466, EC 4.2.3.1). Catalysed by threonine synthase: HWN34_07685, HWN34_08070, HWN34_12620.
L-Arogenate => L-Phenylalanine. L-Arogenate <=> L-Phenylalanine + H2O + CO2 (R00691, EC 4.2.1.51). Catalysed by prephenate dehydratase: pheA.
O-Acetyl-L-serine + Hydrogen sulfide => L-Cysteine. O-Acetyl-L-serine + Hydrogen sulfide <=> L-Cysteine + Acetate (R00897, EC 2.5.1.47). Catalysed by cysteine synthase: HWN34_01360.
D-Ribose 5-phosphate => 5-Phospho-alpha-D-ribose 1-diphosphate. ATP + D-Ribose 5-phosphate <=> AMP + 5-Phospho-alpha-D-ribose 1-diphosphate (R01049, EC 2.7.6.1). Catalysed by ribose-phosphate pyrophosphokinase: HWN34_10995.
L-Aspartate 4-semialdehyde => L-2,4-Diaminobutanoate. L-Glutamate + L-Aspartate 4-semialdehyde <=> 2-Oxoglutarate + L-2,4-Diaminobutanoate (R06977, EC 2.6.1.76). Catalysed by diaminobutyrate-2-oxoglutarate transaminase: HWN34_06010, ectB (HWN34_13180), ectB (HWN34_25050).
3-Methyl-2-oxobutanoic acid => alpha-Isopropylmalate. alpha-Isopropylmalate + CoA <=> Acetyl-CoA + 3-Methyl-2-oxobutanoic acid + H2O (R01213, EC 2.3.3.13). Catalysed by 2-isopropylmalate synthase: HWN34_07170, leuA (HWN34_22260).
alpha-Isopropylmalate => (2R,3S)-3-Isopropylmalate. (2R,3S)-3-Isopropylmalate <=> alpha-Isopropylmalate (R10170, EC 4.2.1.33). Catalysed by 3-isopropylmalate/(R)-2-methylmalate dehydratase large subunit: leuC; 3-isopropylmalate/(R)-2-methylmalate dehydratase small subunit: leuD.
(2R,3S)-3-Isopropylmalate => 4-Methyl-2-oxopentanoate. (2R,3S)-3-Isopropylmalate + NAD+ <=> 4-Methyl-2-oxopentanoate + CO2 + NADH + H+ (R10052, EC 1.1.1.85). Catalysed by 3-isopropylmalate dehydrogenase: HWN34_07200.
L-Aspartate <=> Oxaloacetate. L-Aspartate + 2-Oxoglutarate <=> Oxaloacetate + L-Glutamate (R00355, EC 2.6.1.1). Catalysed by aspartate aminotransferase: HWN34_18760.
L-Aspartate => L-Alanine. L-Aspartate <=> L-Alanine + CO2 (R00397, EC 4.1.1.12). Catalysed by aspartate 4-decarboxylase: HWN34_21060.
L-Glutamate => L-Glutamine. ATP + L-Glutamate + Ammonia <=> ADP + Orthophosphate + L-Glutamine (R00253, EC 6.3.1.2). Catalysed by glutamine synthetase: glnA (HWN34_23405), HWN34_23540, glnA (HWN34_23665), HWN34_26360.
L-Glutamine => L-Glutamate. 2 L-Glutamate + NADP+ <=> L-Glutamine + 2-Oxoglutarate + NADPH + H+ (R00114, EC 1.4.1.13). Catalysed by glutamate synthase (NADPH) large chain: gltB (HWN34_24520); glutamate synthase (NADPH) small chain: HWN34_24525.
L-Threonine <=> Glycine. L-Threonine <=> Glycine + Acetaldehyde (R00751, EC 4.1.2.48). Catalysed by threonine aldolase: HWN34_01465.
Glycine <=> L-Serine. 5,10-Methylenetetrahydrofolate + Glycine + H2O <=> Tetrahydrofolate + L-Serine (R00945, EC 2.1.2.1). Catalysed by glycine hydroxymethyltransferase: HWN34_07480.
L-Serine => Pyruvate. L-Serine <=> Pyruvate + Ammonia (R00220, EC 4.3.1.17, 4.3.1.19). Catalysed by L-serine dehydratase: HWN34_07485; threonine dehydratase: HWN34_01415, HWN34_16785, HWN34_20420.
2-Oxoglutarate <=> L-Glutamate. L-Alanine + 2-Oxoglutarate <=> Pyruvate + L-Glutamate (R00258, EC 2.6.1.2). Catalysed by alanine-synthesizing transaminase: HWN34_13170, HWN34_20535.
(S)-1-Pyrroline-5-carboxylate => L-Proline. L-Proline + NAD+ <=> (S)-1-Pyrroline-5-carboxylate + NADH + H+ (R01248, EC 1.5.1.2). Catalysed by pyrroline-5-carboxylate reductase: HWN34_10025, proC.
O-Phospho-L-serine => L-Cysteine. O-Phospho-L-serine + Hydrogen sulfide <=> L-Cysteine + Orthophosphate (R07274, EC 2.5.1.47). Catalysed by cysteine synthase: HWN34_01360.
L-Histidinol => L-Histidine. L-Histidinol + 2 NAD+ + H2O <=> L-Histidine + 2 NADH + 2 H+ (R01158, EC 1.1.1.23). Catalysed by histidinol dehydrogenase: hisD.
L-Leucine <=> 4-Methyl-2-oxopentanoate. L-Leucine + 2-Oxoglutarate <=> 4-Methyl-2-oxopentanoate + L-Glutamate (R01090, EC 2.6.1.42). Catalysed by branched-chain amino acid aminotransferase: HWN34_07195, ilvE, HWN34_26810.

Name of this pathway: Biosynthesis of amino acids - Streptomyces violascens
KEGG pathway svio01230
Class: Pathway map

This map presents a modular architecture of the biosynthesis pathways of twenty amino acids, which may be viewed as consisting of the core part and its extensions. The core part is the KEGG module for conversion of three-carbon compounds from glyceraldehyde-3P to pyruvate, together with the pathways around serine and glycine. This KEGG module is the most conserved one in the KEGG MODULE database and is found in almost all the completely sequenced genomes. The extensions are the pathways containing the reaction modules RM001, RM033, RM032, and RM002 for biosynthesis of branched-chain amino acids (left) and basic amino acids (bottom), and the pathways for biosynthesis of histidine and aromatic amino acids (top right). It is interesting to note that the so-called essential amino acids that cannot be synthesized in human and other organisms generally appear in these extensions. Furthermore, the bottom extension of basic amino acids appears to be most divergent containing multiple pathways for lysine biosynthesis and multiple gene sets for arginine biosynthesis.

## Modules complete in this genome
Valine/isoleucine biosynthesis, pyruvate => valine / 2-oxobutanoate => isoleucine (M00019)
Serine biosynthesis, glycerate-3P => serine (M00020)
Histidine biosynthesis, PRPP => histidine (M00026)
Ornithine biosynthesis, glutamate => ornithine (M00028)
Ectoine biosynthesis, aspartate => ectoine (M00033)
Cysteine biosynthesis, homocysteine + serine => cysteine (M00338)
Citrate cycle, first carbon oxidation, oxaloacetate => 2-oxoglutarate (M00010)
Glycolysis, core module involving three-carbon compounds (M00002)
PRPP biosynthesis, ribose-5P => PRPP (M00005)
Pentose phosphate pathway, non-oxidative phase, fructose-6P => ribose-5P (M00007)
Proline biosynthesis, glutamate => proline (M00015)
Lysine biosynthesis, succinyl-DAP pathway, aspartate => lysine (M00016)
Methionine biosynthesis, aspartate => homoserine => methionine (M00017)
Threonine biosynthesis, aspartate => homoserine => threonine (M00018)
Isoleucine biosynthesis, threonine => 2-oxobutanoate => isoleucine (M00570)
Leucine biosynthesis, 2-oxoisovalerate => 2-oxoisocaproate (M00432)
Arginine biosynthesis, ornithine => arginine (M00844)
